Lactobacillus brevis strain TMW 1.2111 (Tjmoutinho/Lactobacillus): Porphyrin and chlorophyll metabolism
Organism: Levilactobacillus brevis
18 reactions and 5 genes.
The model file names no subsystems; reactions are grouped by the subsystem or pathway that their identifiers have in BiGG, VMH, KEGG or MetaCyc, so a group may be only a fragment of its pathway.

reaction | equation | compartment | EC | gene rule | PMID
rxn06937_c: L-Glutamate:tRNA(Glu) ligase (AMP-forming) | ATP + L-Glutamate + tRNA-Glu -> PPi + AMP + H+ + L-Glutamyl-tRNA-Glu | cytosol | 6.1.1.17, 6.1.1.24 | 1580__SBML_DOTxSBML_DOT__peg_._127 or 1580__SBML_DOTxSBML_DOT__peg_._716 | -
rxn04052_c: precorrin-8X methylmutase | 2 H+ + Cobalt-precorrin 8 <-> Cobyrinate | cytosol | 5.4.1.2, 5.4.99.60 | 1580__SBML_DOTxSBML_DOT__peg_._2264 or 1580__SBML_DOTxSBML_DOT__peg_._2265 | -
rxn03512_c: Precorrin 8X 11,12-methylmutase | 3 H+ + Precorrin 8 <-> Hydrogenobyrinate | cytosol | 5.4.1.2, 5.4.99.61 | 1580__SBML_DOTxSBML_DOT__peg_._2264 or 1580__SBML_DOTxSBML_DOT__peg_._2265 | -
rxn02897_c: Nicotinate-nucleotide:dimethylbenzimidazole phospho-D-ribosyltransferase | Nicotinate ribonucleotide + Dimethylbenzimidazole -> H+ + Niacin + alpha-Ribazole 5'-phosphate | cytosol | 2.4.2.21 | - | -
rxn03150_c: alpha-ribazole 5-phosphate phosphatase | H2O + alpha-Ribazole 5'-phosphate -> Phosphate + alpha-Ribazole | cytosol | 3.1.3.73 | - | -
rxn03538_c: Adenosylcobalamin 5'-phosphate synthase | alpha-Ribazole + Adenosylcobinamide-GDP -> H+ + GMP + Calomide | cytosol | 2.7.8.26 | - | -
rxn00224_c: protoheme ferro-lyase (protoporphyrin-forming) | Heme + 2 H+ -> Protoporphyrin + Fe2+ | cytosol | 4.99.1.1 | - | -
rxn02304_c: Protoporphyrinogen-IX:oxygen oxidoreductase | 6 H2O + 2 Protoporphyrin -> 3 O2 + 2 ProtoporphyrinogenIX | cytosol | 1.3.3.4 | - | -
rxn02303_c: Coproporphyrinogen:oxygen oxidoreductase(decarboxylating) | 2 H2O + 2 CO2 + ProtoporphyrinogenIX -> O2 + 2 H+ + CoproporphyrinogenIII | cytosol | 1.3.3.3 | - | -
rxn02288_c: Uroporphyrinogen-III carboxy-lyase | 4 CO2 + CoproporphyrinogenIII -> 4 H+ + UroporphyrinogenIII | cytosol | 4.1.1.37 | - | -
rxn02287_c: S-Adenosyl-L-methionine:uroporphyrin-III C-methyltransferase | 2 S-Adenosyl-L-methionine + UroporphyrinogenIII -> 2 S-Adenosyl-homocysteine + H+ + Precorrin 2 | cytosol | 2.1.1.107 | - | -
rxn02774_c: S-Adenosyl-L-methionine:uroporphyrin-III C-methyltransferase | NAD + Precorrin 2 -> NADH + 2 H+ + Sirohydrochlorin | cytosol | 1.3.1.76 | - | -
rxn02056_c: S-Adenosyl-L-methionine:uroporphyrin-III C-methyltransferase | Sirohydrochlorin + Fe2+ -> 2 H+ + Siroheme | cytosol | 4.99.1.4 | - | -
rxn05029_c: ATP:cobinamide Cobeta-adenosyltransferase | ATP + H+ + Cobinamide -> Triphosphate + Adenosyl cobinamide | cytosol | 2.5.1.17 | - | -
rxn03536_c: Adenosyl cobinamide kinase | ATP + Adenosyl cobinamide <-> ADP + H+ + Adenosyl cobinamide phosphate | cytosol | 2.7.1.156 | 1580__SBML_DOTxSBML_DOT__peg_._2071 | -
rxn04413_c: rxn04413 | GTP + Adenosyl cobinamide <-> GDP + H+ + Adenosyl cobinamide phosphate | cytosol | 2.7.1.156 | 1580__SBML_DOTxSBML_DOT__peg_._2071 | -
rxn03537_c: Adenosyl cobinamide phosphate guanyltransferase | GTP + Adenosyl cobinamide phosphate -> PPi + H+ + Adenosylcobinamide-GDP | cytosol | 2.7.7.62 | - | -
rxn00056_c: Fe(II):oxygen oxidoreductase | 2 H2O + 4 fe3 -> O2 + 4 H+ + 4 Fe2+ | cytosol | 1.16.3.1 | - | -